filtered-Reactions.tbl (DriesClose/Validation-PaRMMoSaHN): 1,2-propanediol biosynthesis from lactate (engineered)
Organism: an organism or community that the file does not name
3 reactions and 6 genes.

reaction | equation | compartment | EC | gene rule | PMID
Propane-1,2-diol:NADP+ oxidoreductase | NADP + 1,2-Propanediol ⇌ H+ + NADPH + L-Lactaldehyde | cytosol | 1.1.1.55 | MAHDIM_10250 | -
Propane-1,2-diol:NAD+ 1-oxidoreductase | NADP + (2S)-propane-1,2-diol ⇌ H+ + NADPH + L-Lactaldehyde | cytosol | 1.1.1.21, 1.1.1.139 | MAHDIM_01965 or MAHDIM_02315 or MAHDIM_07010 or MAHDIM_10250 or MAHDIM_10890 | -
propanal:NAD+ oxidoreductase (CoA-acylating) | NAD + CoA + Propanal ⇌ H+ + NADH + Propionyl-CoA | cytosol | 1.2.1.87 | MAHDIM_12250 | -